De Novo Triacylglycerol Biosynthesis TG(18:1(11Z)/20:2(11Z,14Z)/22:2(13Z,16Z)) (SMP0090283, PW091303)

Organism: Rattus norvegicus
Category: Metabolic

Description
A triglyceride (TG, triacylglycerol, TAG, or triacylglyceride) is an ester derived from glycerol and three fatty acids. Triglycerides are the main constituents of body fat in humans and other animals, as well as vegetable fat. They are also present in the blood to enable the bidirectional transference of adipose fat and blood glucose from the liver, and are a major component of human skin oils (Wikipedia). De novo biosynthesis of triglycerides is also known as the phosphatidic acid pathway, and it is mainly associated with the liver and adipose tissue. All membrane-localized enzymes are coloured dark green in the image. First, dihydroxyacetone phosphate (or glycerone phosphate) from glycolysis is used by the cytosolic enzyme glycerol-3-phosphate dehydrogenase [NAD(+)] to synthesize sn-glycerol 3-phosphate. Second, the mitochondrial outer membrane enzyme glycerol-3-phosphate acyltransferase esterifies an acyl-group to the sn-1 position of sn-glycerol 3-phosphate to form 1-acyl-sn-glycerol 3-phosphate (lysophosphatidic acid or LPA). The next three steps are localized to the endoplasmic reticulum membrane. The enzyme 1-acyl-sn-glycerol-3-phosphate acyltransferase converts LPA into phosphatidic acid (1,2-diacyl-sn-glycerol 3-phosphate) by esterifying an acyl-group to the sn-2 position of the glycerol backbone. Next, magnesium-dependent phosphatidate phosphatase catalyzes the conversion of phosphatidic acid into diacylglycerol. Last, the enzyme diacylglycerol O-acyltransferase synthesizes triacylglycerol from diacylglycerol and a fatty acyl-CoA.

Proteins
Glycerol-3-phosphate dehydrogenase [NAD(+)] (Gpd1l, D3ZAP9); Glycerol-3-phosphate acyltransferase 2, mitochondrial (Gpat2, D3ZI76); 1-acylglycerol-3-phosphate O-acyltransferase 1; Lipin 2; Diacylglycerol O-acyltransferase 1 (Dgat1, Q9ERM3)

Metabolites
Coenzyme A; DG(18:1(11Z)/20:2(11Z,14Z)/0:0); Dihydroxyacetone phosphate; Docosadienoyl-CoA; Eicosadienoyl-CoA; Glycerol 3-phosphate; Hydrogen Ion; LPA(18:1(11Z)/0:0); NAD; NADH; PA(18:1(11Z)/20:2(11Z,14Z)); Phosphate; TG(18:1(11Z)/20:2(11Z,14Z)/22:2(13Z,16Z)); Water; cis-Vaccenoyl-CoA

Reactions
1. NADH + Dihydroxyacetone phosphate + Hydrogen Ion => NAD + Glycerol 3-phosphate; catalysed by Glycerol-3-phosphate dehydrogenase [NAD(+)], cytoplasmic (Gpd1l)
2. Glycerol 3-phosphate + cis-Vaccenoyl-CoA => Coenzyme A + LPA(18:1(11Z)/0:0); catalysed by Glycerol-3-phosphate acyltransferase 2, mitochondrial (Gpat2)
3. Transport: LPA(18:1(11Z)/0:0) [Mitochondrial Outer Membrane] => LPA(18:1(11Z)/0:0) [Endoplasmic Reticulum Membrane]
4. Eicosadienoyl-CoA + LPA(18:1(11Z)/0:0) => Coenzyme A + PA(18:1(11Z)/20:2(11Z,14Z)); catalysed by 1-acylglycerol-3-phosphate O-acyltransferase 1
5. Water + PA(18:1(11Z)/20:2(11Z,14Z)) => DG(18:1(11Z)/20:2(11Z,14Z)/0:0) + Phosphate; catalysed by Lipin 2
6. DG(18:1(11Z)/20:2(11Z,14Z)/0:0) + Docosadienoyl-CoA => Coenzyme A + TG(18:1(11Z)/20:2(11Z,14Z)/22:2(13Z,16Z)); catalysed by Diacylglycerol O-acyltransferase (Dgat1)

Linked pathways
Glycolysis via Dihydroxyacetone phosphate